Cofactor and Prosthetic Group Biosynthesis in an organism or community that the file does not name
Subsystem of iHN637_CO2 (FrekMown/chemocobra), a genome-scale metabolic model of an organism or community that the file does not name. It holds 71 reactions and 62 genes.
The model file names no subsystems; reactions are grouped by the subsystem or pathway that their identifiers have in BiGG, VMH, KEGG or MetaCyc, so a group may be only a fragment of its pathway.

reaction | equation | compartment | EC | gene rule | PMID
4HTHRS: 4-Hydroxy-L-threonine synthase | H2O + O-Phospho-4-hydroxy-L-threonine -> 4-Hydroxy-L-threonine + Phosphate | cytosol | 4.2.3, 4.2.3.1 | CLJU_RS19875 or CLJU_RS16355 | -
ACPS1: Acyl-carrier protein synthase | Apoprotein + Coenzyme A -> Acyl carrier protein + H+ + Adenosine 3',5'-bisphosphate | cytosol | 2.7.8.7 | CLJU_RS01470 | -
ADCS: 4-amino-4-deoxychorismate synthase | Chorismate + L-Glutamine -> 4-amino-4-deoxychorismate + L-Glutamate | cytosol | 2.6.1.85 | CLJU_RS17720 and CLJU_RS17715 | -
ADCL: 4-aminobenzoate synthase | 4-amino-4-deoxychorismate -> 4-Aminobenzoate + H+ + Pyruvate | cytosol | 4.1.3.38 | CLJU_RS17710 | -
DHPS2: Dihydropteroate synthase | 4-Aminobenzoate + 6-hydroxymethyl-dihydropterin pyrophosphate -> Dihydropteroate + Diphosphate | cytosol | 2.5.1.15 | CLJU_RS03115 | -
DHFS: Dihydrofolate synthase | ATP + Dihydropteroate + L-Glutamate -> ADP + 7,8-Dihydrofolate + H+ + Phosphate | cytosol | 6.3.2.12, 6.3.2.17 | CLJU_RS17100 | -
DHFR: Dihydrofolate reductase | 7,8-Dihydrofolate + H+ + Nicotinamide adenine dinucleotide phosphate - reduced <-> Nicotinamide adenine dinucleotide phosphate + 5,6,7,8-Tetrahydrofolate | cytosol | 1.5.1.3 | CLJU_RS12050 | -
DXPS: 1-deoxy-D-xylulose 5-phosphate synthase | Glyceraldehyde 3-phosphate + H+ + Pyruvate -> CO2 + 1-deoxy-D-xylulose 5-phosphate | cytosol | 2.2.1.7 | CLJU_RS05470 | -
DXPRIi: 1-deoxy-D-xylulose reductoisomerase | 1-deoxy-D-xylulose 5-phosphate + H+ + Nicotinamide adenine dinucleotide phosphate - reduced -> 2-C-methyl-D-erythritol 4-phosphate + Nicotinamide adenine dinucleotide phosphate | cytosol | 1.1.1.267 | CLJU_RS06420 | -
MEPCT: 2-C-methyl-D-erythritol 4-phosphate cytidylyltransferase | 2-C-methyl-D-erythritol 4-phosphate + CTP + H+ -> 4-(cytidine 5'-diphospho)-2-C-methyl-D-erythritol + Diphosphate | cytosol | 2.7.7.60 | CLJU_RS20335 | -
CDPMEK: 4-(cytidine 5'-diphospho)-2-C-methyl-D-erythritol kinase | 4-(cytidine 5'-diphospho)-2-C-methyl-D-erythritol + ATP -> 2-phospho-4-(cytidine 5'-diphospho)-2-C-methyl-D-erythritol + ADP + H+ | cytosol | 2.7.1.148 | CLJU_RS01030 | -
MECDPS: 2-C-methyl-D-erythritol 2,4-cyclodiphosphate synthase | 2-phospho-4-(cytidine 5'-diphospho)-2-C-methyl-D-erythritol -> 2-C-methyl-D-erythritol 2,4-cyclodiphosphate + CMP | cytosol | 4.6.1.12 | CLJU_RS00770 | -
MECDPDH2: 2C-methyl-D-erythritol 2,4 cyclodiphosphate dehydratase | 2-C-methyl-D-erythritol 2,4-cyclodiphosphate + Nicotinamide adenine dinucleotide - reduced -> 1-hydroxy-2-methyl-2-(E)-butenyl 4-diphosphate + H2O + Nicotinamide adenine dinucleotide | cytosol | - | CLJU_RS06430 | -
DMPPS: 1-hydroxy-2-methyl-2-(E)-butenyl 4-diphosphate reductase (dmpp) | 1-hydroxy-2-methyl-2-(E)-butenyl 4-diphosphate + H+ + Nicotinamide adenine dinucleotide - reduced -> Dimethylallyl diphosphate + H2O + Nicotinamide adenine dinucleotide | cytosol | 1.17.1.2 | CLJU_RS10465 | -
DMATT: Dimethylallyltranstransferase | Dimethylallyl diphosphate + Isopentenyl diphosphate -> Geranyl diphosphate + Diphosphate | cytosol | 2.5.1.1 | CLJU_RS05465 | -
GRTT: Geranyltranstransferase | Geranyl diphosphate + Isopentenyl diphosphate -> Farnesyl diphosphate + Diphosphate | cytosol | 2.5.1.10 | CLJU_RS05465 | -
OCTDPS: Octaprenyl pyrophosphate synthase | Farnesyl diphosphate + 5 Isopentenyl diphosphate -> All-trans-Octaprenyl diphosphate + 5 Diphosphate | cytosol | 2.5.1.90 | CLJU_RS19850 | -
DHNAOT4: 1,4-dihydroxy-2-naphthoate octaprenyltransferase | 1,4-Dihydroxy-2-naphthoate + H+ + All-trans-Octaprenyl diphosphate -> 2-Demethylmenaquinol 8 + CO2 + Diphosphate | cytosol | 2.5.1.74 | CLJU_RS19835 | -
AMMQLT8: S-adenosylmethione:2-demthylmenaquinole methyltransferase (menaquinone 8) | 2-Demethylmenaquinol 8 + S-Adenosyl-L-methionine -> S-Adenosyl-L-homocysteine + H+ + Menaquinol 8 | cytosol | 2.1.1.163 | CLJU_RS19845 | -
UDCPDPS: Undecaprenyl diphosphate synthase | Farnesyl diphosphate + 8 Isopentenyl diphosphate -> 8 Diphosphate + Undecaprenyl diphosphate | cytosol | 2.5.1, 2.5.1.31, 2.5.1. | CLJU_RS06410 or CLJU_RS17465 | -
IPDPS: 1-hydroxy-2-methyl-2-(E)-butenyl 4-diphosphate reductase (ipdp) | 1-hydroxy-2-methyl-2-(E)-butenyl 4-diphosphate + H+ + Nicotinamide adenine dinucleotide - reduced -> H2O + Isopentenyl diphosphate + Nicotinamide adenine dinucleotide | cytosol | 1.17.1.2 | CLJU_RS10465 | -
GLUTRS: Glutamyl-tRNA synthetase | ATP + L-Glutamate + TRNA (Glu) -> AMP + L-Glutamyl-tRNA(Glu) + Diphosphate | cytosol | 6.1.1, 6.1.1.17, 6.1.1.24 | CLJU_RS06575 | -
GLUTRR: Glutamyl-tRNA reductase | L-Glutamyl-tRNA(Glu) + H+ + Nicotinamide adenine dinucleotide phosphate - reduced -> L-Glutamate 1-semialdehyde + Nicotinamide adenine dinucleotide phosphate + TRNA (Glu) | cytosol | 1.2.1.70 | CLJU_RS02190 | -
G1SAT: Glutamate-1-semialdehyde aminotransferase | L-Glutamate 1-semialdehyde <-> 5-Amino-4-oxopentanoate | cytosol | 5.4.3.8 | CLJU_RS02195 | -
PPBNGS: Porphobilinogen synthase | 2 5-Amino-4-oxopentanoate -> 2 H2O + H+ + Porphobilinogen | cytosol | 4.2.1.24 | CLJU_RS15750 | -
HMBS: Hydroxymethylbilane synthase | H2O + 4 Porphobilinogen -> Hydroxymethylbilane + 4 Ammonium | cytosol | 2.5.1.61, 4.3.1.8 | CLJU_RS15760 | -
UPP3S: Uroporphyrinogen-III synthase | Hydroxymethylbilane -> H2O + Uroporphyrinogen III | cytosol | 4.2.1.75 | CLJU_RS15755 | -
UPP3MT: Uroporphyrinogen methyltransferase | 2 S-Adenosyl-L-methionine + Uroporphyrinogen III -> 2 S-Adenosyl-L-homocysteine + Dihydrosirohydrochlorin + H+ | cytosol | 2.1.1.107 | CLJU_RS15755 | -
SHCHD2: Sirohydrochlorin dehydrogenase (NAD) | Dihydrosirohydrochlorin + Nicotinamide adenine dinucleotide -> H+ + Nicotinamide adenine dinucleotide - reduced + Sirohydrochlorin | cytosol | 1.3.1.76 | CLJU_RS15765 | -
SHCHF: Sirohydrochlorin ferrochelatase | Fe2+ + Sirohydrochlorin -> 3 H+ + Siroheme | cytosol | 4.99.1.4 | CLJU_RS15765 | -
ADCYRS: Adenosylcobyric acid synthase (glutamine-hydrolysing) | Adenosyl cobyrinate diamide + 4 ATP + 4 L-Glutamine + 4 H2O -> Adenosyl-cobyric acid + 4 ADP + 4 L-Glutamate + 4 H+ + 4 Phosphate | cytosol | 6.3.5.10 | CLJU_RS15780 | -
APRAUR: 5-amino-6-(5-phosphoribosylamino)uracil reductase | 5-Amino-6-(5'-phosphoribosylamino)uracil + H+ + Nicotinamide adenine dinucleotide phosphate - reduced -> 5-Amino-6-(5'-phosphoribitylamino)uracil + Nicotinamide adenine dinucleotide phosphate | cytosol | 1.1.1.193 | CLJU_RS10840 | -
ASP1DC: Aspartate 1-decarboxylase | L-Aspartate + H+ -> Beta-Alanine + CO2 | cytosol | 4.1.1.11, 4.1.1.15 | - | -
PANTS: Pantothenate synthase | Beta-Alanine + ATP + (R)-Pantoate -> AMP + H+ + (R)-Pantothenate + Diphosphate | cytosol | 6.3.2.1 | - | -
PNTK: Pantothenate kinase | ATP + (R)-Pantothenate -> D-4'-Phosphopantothenate + ADP + H+ | cytosol | 2.7.1.33 | CLJU_RS20455 | -
PPNCL2: Phosphopantothenate-cysteine ligase | D-4'-Phosphopantothenate + CTP + L-Cysteine -> N-((R)-4-Phosphopantothenoyl)-L-cysteine + CMP + H+ + Diphosphate | cytosol | 6.3.2.5 | CLJU_RS06155 | -
PPCDC: Phosphopantothenoylcysteine decarboxylase | N-((R)-4-Phosphopantothenoyl)-L-cysteine + H+ -> CO2 + Pantetheine 4'-phosphate | cytosol | 4.1.1.36 | CLJU_RS06155 | -
PTPATi: Pantetheine-phosphate adenylyltransferase | ATP + H+ + Pantetheine 4'-phosphate -> Dephospho-CoA + Diphosphate | cytosol | 2.7.7.3 | coaD | -
DPCOAK: Dephospho-CoA kinase | ATP + Dephospho-CoA -> ADP + Coenzyme A + H+ | cytosol | 2.7.1.24 | CLJU_RS16560 | -
CBIAT: Cobinamide adenyltransferase | ATP + Cobinamide + H+ <-> Adenosyl cobinamide + Inorganic triphosphate | cytosol | 2.5.1.17 | CLJU_RS15680 | -
ADOCBIK: Adenosyl cobinamide kinase | Adenosyl cobinamide + ATP -> Adenosyl cobinamide phosphate + ADP + H+ | cytosol | 2.7.1.156 | CLJU_RS17490 | -
ACBIPGT: Adenosyl cobinamide phosphate guanyltransferase | Adenosyl cobinamide phosphate + GTP + H+ -> Adenosine-GDP-cobinamide + Diphosphate | cytosol | 2.7.7.62 | CLJU_RS17490 | -
ADOCBLS: Adenosylcobalamin 5'-phosphate synthase | Adenosine-GDP-cobinamide + N1-(alpha-D-ribosyl)-5,6-dimethylbenzimidazole -> Adenosylcobalamin + GMP + H+ | cytosol | 2.7.8.26 | CLJU_RS17495 | -
CBLAT: Cob(I)alamin adenosyltransferase | ATP + Cob(I)alamin + H+ <-> Adenosylcobalamin + Inorganic triphosphate | cytosol | 2.5.1.17 | CLJU_RS15680 | -
CPC2MT: Precorrin-2 C20-methyltransferase | S-Adenosyl-L-methionine + Cobalt-precorrin-2 -> S-Adenosyl-L-homocysteine + Cobalt-precorrin 3 + H+ | cytosol | 2.1.1.151 | CLJU_RS15715 | -
CPC3MT: Precorrin-3B C17-methyltransferase | S-Adenosyl-L-methionine + Cobalt-precorrin 3 -> S-Adenosyl-L-homocysteine + Cobalt-precorrin 4 | cytosol | 2.1.1.131 | CLJU_RS15700 | -
CPC6R: Precorrin-6A reductase | Cobalt-precorrin 6 + H+ + Nicotinamide adenine dinucleotide phosphate - reduced -> Cobalt-dihydro-precorrin 6 + Nicotinamide adenine dinucleotide phosphate | cytosol | 1.3.1.54 | CLJU_RS15690 | -
DB4PS: 3,4-Dihydroxy-2-butanone-4-phosphate synthase | D-Ribulose 5-phosphate -> 3,4-dihydroxy-2-butanone 4-phosphate + Formate + H+ | cytosol | 4.1.99.12 | CLJU_RS10830 | -
RBFSa: Riboflavin synthase | 4-(1-D-Ribitylamino)-5-aminouracil + 3,4-dihydroxy-2-butanone 4-phosphate -> 6,7-Dimethyl-8-(1-D-ribityl)lumazine + 2 H2O + Phosphate | cytosol | 2.5.1.78, 2.5.1.9 | ribH | -
GTPCI: GTP cyclohydrolase I | GTP + H2O -> 2-Amino-4-hydroxy-6-(erythro-1,2,3-trihydroxypropyl)dihydropteridine triphosphate + Formate + H+ | cytosol | 3.5.4.16 | CLJU_RS03120 | -
GTPDPK: GTP diphosphokinase | ATP + GTP -> AMP + Guanosine 3'-diphosphate 5'-triphosphate + H+ | cytosol | 2.7.6.5 | CLJU_RS16615 | -
HETZK: Hydroxyethylthiazole kinase | 4-Methyl-5-(2-hydroxyethyl)-thiazole + ATP -> 4-Methyl-5-(2-phosphoethyl)-thiazole + ADP + H+ | cytosol | 2.7.1.50 | CLJU_RS17275 or CLJU_RS16290 | -
TMPPP: Thiamine-phosphate diphosphorylase | 2-Methyl-4-amino-5-hydroxymethylpyrimidine diphosphate + 4-Methyl-5-(2-phosphoethyl)-thiazole + H+ -> Diphosphate + Thiamin monophosphate | cytosol | 2.5.1.3 | CLJU_RS06600 or CLJU_RS16295 | -
TMPK: Thiamine-phosphate kinase | ATP + Thiamin monophosphate -> ADP + Thiamine diphosphate | cytosol | 2.7.4.16 | - | -
HMPK1: Hydroxymethylpyrimidine kinase (ATP) | 4-Amino-5-hydroxymethyl-2-methylpyrimidine + ATP -> 4-Amino-2-methyl-5-phosphomethylpyrimidine + ADP + H+ | cytosol | 2.7.1.49 | CLJU_RS16285 | -
PMPK: Phosphomethylpyrimidine kinase | 4-Amino-2-methyl-5-phosphomethylpyrimidine + ATP -> 2-Methyl-4-amino-5-hydroxymethylpyrimidine diphosphate + ADP | cytosol | 2.7.4.7 | CLJU_RS16285 | -
MOHMT: 3-methyl-2-oxobutanoate hydroxymethyltransferase | 3-Methyl-2-oxobutanoate + H2O + 5,10-Methylenetetrahydrofolate -> 2-Dehydropantoate + 5,6,7,8-Tetrahydrofolate | cytosol | 2.1.2.11 | - | -
DPR: 2-dehydropantoate 2-reductase | 2-Dehydropantoate + H+ + Nicotinamide adenine dinucleotide phosphate - reduced -> Nicotinamide adenine dinucleotide phosphate + (R)-Pantoate | cytosol | 1.1.1.169 | CLJU_RS08690 | -
NADK: NAD kinase | ATP + Nicotinamide adenine dinucleotide -> ADP + H+ + Nicotinamide adenine dinucleotide phosphate | cytosol | 2.7.1.23 | CLJU_RS05480 | -
NADS1: NAD synthase (nh3) | ATP + Deamino-NAD+ + Ammonium -> AMP + H+ + Nicotinamide adenine dinucleotide + Diphosphate | cytosol | 6.3.1.5, 6.3.5.1 | CLJU_RS03400 | -
NNAM: Nicotinamidase | H2O + Nicotinamide -> Nicotinate + Ammonium | cytosol | 3.5.1.19 | CLJU_RS11390 | -
PYDXNK: Pyridoxine kinase | ATP + Pyridoxine -> ADP + H+ + Pyridoxine 5'-phosphate | cytosol | 2.7.1.35 | - | -
PDX5PO2: Pyridoxine 5'-phosphate oxidase (anaerboic | Nicotinamide adenine dinucleotide + Pyridoxine 5'-phosphate -> H+ + Nicotinamide adenine dinucleotide - reduced + Pyridoxal 5'-phosphate | cytosol | - | - | -
QULNS: Quinolinate synthase | Dihydroxyacetone phosphate + Iminoaspartate -> 2 H2O + Phosphate + Quinolinate | cytosol | 2.5.1.72 | CLJU_RS12020 | -
NNDPR: Nicotinate-nucleotide diphosphorylase (carboxylating) | 2 H+ + 5-Phospho-alpha-D-ribose 1-diphosphate + Quinolinate -> CO2 + Nicotinate D-ribonucleotide + Diphosphate | cytosol | 2.4.2.19 | CLJU_RS12010 or CLJU_RS18750 | -
NNDMBRT: Nicotinate-nucleotide dimethylbenzimidazole phosphoribosyltransferase | 5,6-Dimethylbenzimidazole + Nicotinate D-ribonucleotide -> N1-(5-Phospho-alpha-D-ribosyl)-5,6-dimethylbenzimidazole + H+ + Nicotinate | cytosol | 2.4.2.21 | cobT | -
RZ5PP: Alpha-ribazole 5-phosphate phosphatase | N1-(5-Phospho-alpha-D-ribosyl)-5,6-dimethylbenzimidazole + H2O -> Phosphate + N1-(alpha-D-ribosyl)-5,6-dimethylbenzimidazole | cytosol | 3.1.3.73 | CLJU_RS17500 | -
RBFK: Riboflavin kinase | ATP + Riboflavin -> ADP + FMN + H+ | cytosol | 2.7.1.26 | CLJU_RS06475 | -
FMNAT: FMN adenylyltransferase | ATP + FMN + H+ -> Flavin adenine dinucleotide oxidized + Diphosphate | cytosol | 2.7.7.2 | CLJU_RS06475 | -
THRPDC: L threonine phosphate decarboxylase | H+ + L-Threonine O-3-phosphate -> D-1-Aminopropan-2-ol O-phosphate + CO2 | cytosol | 4.1.1.81 | CLJU_RS15770 | -
TMK: Thiamine kinase | ATP + Thiamin -> ADP + H+ + Thiamin monophosphate | cytosol | 2.7.1.89 | CLJU_RS00680 | -

Genes: CLJU_RS19875, CLJU_RS16355, CLJU_RS17490, CLJU_RS01470, CLJU_RS17710, CLJU_RS17720, CLJU_RS17715, CLJU_RS15780, CLJU_RS17495, CLJU_RS19845, CLJU_RS10840, CLJU_RS15680, CLJU_RS01030, CLJU_RS15715, CLJU_RS15700, CLJU_RS15690, CLJU_RS10830, CLJU_RS12050, CLJU_RS17100, CLJU_RS19835, CLJU_RS03115, CLJU_RS05465, CLJU_RS10465, CLJU_RS16560, CLJU_RS08690, CLJU_RS06420, CLJU_RS05470, CLJU_RS06475, CLJU_RS02195, CLJU_RS02190, CLJU_RS06575, CLJU_RS03120, CLJU_RS16615, CLJU_RS17275, CLJU_RS16290, CLJU_RS15760, CLJU_RS16285, CLJU_RS06430, CLJU_RS00770, CLJU_RS20335, CLJU_RS05480, CLJU_RS03400, CLJU_RS11390, cobT, CLJU_RS12010, CLJU_RS18750, CLJU_RS19850, CLJU_RS20455, CLJU_RS15750, CLJU_RS06155, coaD, CLJU_RS12020, ribH, CLJU_RS17500, CLJU_RS15765, CLJU_RS15770, CLJU_RS00680, CLJU_RS06600, CLJU_RS16295, CLJU_RS06410, CLJU_RS17465, CLJU_RS15755